One subsystem of Lactobacillus paracasei subsp. paracasei Lpp49 (Tjmoutinho/Lactobacillus), a genome-scale metabolic model of Lacticaseibacillus paracasei subsp. paracasei Lpp49: 12 reactions and 5 genes.
The model file names no subsystems; reactions are grouped by the subsystem or pathway that their identifiers have in BiGG, VMH, KEGG or MetaCyc, so a group may be only a fragment of its pathway.

1. [Acyl-carrier-protein] acetyltransferase
   CoA + H+ + hexadecanoyl-acp <-> Palmitoyl-CoA + ACP  (cytosol)
   Genes: 1256213_._3_._peg_._343

2. Malonyl-CoA:[acyl-carrier-protein] S-malonyltransferase, EC 2.3.1.39, 2.3.1.85, 2.3.1.86
   H+ + Malonyl-CoA + ACP <-> CoA + Malonyl-acyl-carrierprotein-  (cytosol)
   Genes: 1256213_._3_._peg_._343

3. butyryl-[acyl-carrier protein]:malonyl-[acyl-carrier-protein] C-acyltransferase (decarboxylating), EC 2.3.1.179, 2.3.1.180, 2.3.1.41
   Butyryl-ACP + Malonyl-acyl-carrierprotein- -> CO2 + 3-Oxohexanoyl-[acp] + ACP  (cytosol)
   Genes: 1256213_._3_._peg_._341 and 1256213_._3_._peg_._346

4. acetyl-CoA:[acyl-carrier-protein] S-acetyltransferase, EC 2.3.1.179, 2.3.1.180, 2.3.1.38
   Acetyl-CoA + ACP <-> CoA + Acetyl-ACP  (cytosol)
   Genes: 1256213_._3_._peg_._341 and 1256213_._3_._peg_._346

5. Acyl-[acyl-carrier-protein]:malonyl-[acyl-carrier-protein] C-acyltransferase (decarboxylating), EC 2.3.1.179, 2.3.1.180, 2.3.1.41
   Malonyl-acyl-carrierprotein- + Acetyl-ACP -> CO2 + Acetoacetyl-ACP + ACP  (cytosol)
   Genes: 1256213_._3_._peg_._341 and 1256213_._3_._peg_._346

6. hexanoyl-[acyl-carrier protein]:malonyl-[acyl-carrier-protein] C-acyltransferase (decarboxylating), EC 2.3.1.179, 2.3.1.180, 2.3.1.41
   H+ + Hexanoyl-ACP + Malonyl-acyl-carrierprotein- -> CO2 + 3-oxooctanoyl-acp + ACP  (cytosol)
   Genes: 1256213_._3_._peg_._341 and 1256213_._3_._peg_._346

7. Decanoyl-[acyl-carrier protein]:malonyl-[acyl-carrier-protein] C-acyltransferase (decarboxylating), EC 2.3.1.179, 2.3.1.180, 2.3.1.41
   Decanoyl-ACP + Malonyl-acyl-carrierprotein- -> CO2 + 3-oxododecanoyl-acp + ACP  (cytosol)
   Genes: 1256213_._3_._peg_._341 and 1256213_._3_._peg_._346

8. dodecanoyl-[acyl-carrier-protein]:malonyl-[acyl-carrier-protein] C-acyltransferase (decarboxylating), EC 2.3.1.179, 2.3.1.180, 2.3.1.41
   Dodecanoyl-ACP + Malonyl-acyl-carrierprotein- -> CO2 + 3-oxotetradecanoyl-acp + ACP  (cytosol)
   Genes: 1256213_._3_._peg_._341 and 1256213_._3_._peg_._346

9. Tetradecanoyl-[acyl-carrier protein]:malonyl-[acyl-carrier-protein] C-acyltransferase (decarboxylating), EC 2.3.1.179, 2.3.1.180, 2.3.1.41
   Myristoyl-ACP + Malonyl-acyl-carrierprotein- -> CO2 + 3-oxohexadecanoyl-acp + ACP  (cytosol)
   Genes: 1256213_._3_._peg_._341 and 1256213_._3_._peg_._346

10. Octanoyl-[acyl-carrier protein]:malonyl-[acyl-carrier-protein] C-acyltransferase (decarboxylating), EC 2.3.1.179, 2.3.1.180, 2.3.1.41
   Octanoyl-ACP + Malonyl-acyl-carrierprotein- -> CO2 + 3-oxodecanoyl-acp + ACP  (cytosol)
   Genes: 1256213_._3_._peg_._341 and 1256213_._3_._peg_._346

11. Palmitate:CoA ligase (AMP-forming), EC 6.2.1.3
   ATP + CoA + Palmitate -> PPi + AMP + H+ + Palmitoyl-CoA  (cytosol)
   Genes: 1256213_._3_._peg_._1577

12. Acetyl-CoA:carbon-dioxide ligase (ADP-forming), EC 6.4.1.2
   ATP + Acetyl-CoA + H2CO3 <-> ADP + Phosphate + H+ + Malonyl-CoA  (cytosol)
   Genes: 1256213_._3_._peg_._2332

Genes: 1256213_._3_._peg_._341, 1256213_._3_._peg_._346, 1256213_._3_._peg_._343, 1256213_._3_._peg_._1577, 1256213_._3_._peg_._2332

Subsystem: Fatty acid biosynthesis